One subsystem of L_acidophilus_NCFM (cumbof/muODE), a genome-scale metabolic model of an organism or community that the file does not name: 3 reactions and 1 gene.

1. vanillin:NAD oxidoreductase, EC 1.2.1.67
   H2O + NAD + Vanillin => 2 H+ + NADH + Vanillate  (cytosol)
   Genes: NC_006814_3_1547

2. G6PDH1, EC 1.2.1.67
   NAD + D-glucose-6-phosphate => H+ + NADH + 6-phospho-D-glucono-1-5-lactone  (cytosol)

3. Vanillin: NAD oxidoreductase (34dhbald), EC 1.2.1.67
   H2O + NAD + Protocatechualdehyde <=> H+ + NADH + Protocatechuate  (cytosol)
   Genes: NC_006814_3_1547

Subsystem: vanillin and vanillate degradation II